# Metabolic pathways - Sinorhizobium mexicanum (part 5 of 10)
KEGG pathway emx01100
Organism: Sinorhizobium mexicanum (Prokaryotes > Bacteria > Alphaproteobacteria > Sinorhizobium)
Genes are placed on KEGG's reference pathway by orthology. The organism may not use every step.

[C5 isoprenoid biosynthesis, non-mevalonate pathway (module M00096, partly present)]
(3) 2-C-Methyl-D-erythritol 4-phosphate <=> 4-(Cytidine 5'-diphospho)-2-C-methyl-D-erythritol. 2-C-Methyl-D-erythritol 4-phosphate + CTP <=> 4-(Cytidine 5'-diphospho)-2-C-methyl-D-erythritol + Diphosphate (R05633, EC 2.7.7.60). Catalysed by 2-C-methyl-D-erythritol 4-phosphate cytidylyltransferase / 2-C-methyl-D-erythritol 2,4-cyclodiphosphate synthase: FKV68_07835.
(4) 4-(Cytidine 5'-diphospho)-2-C-methyl-D-erythritol <=> 2-Phospho-4-(cytidine 5'-diphospho)-2-C-methyl-D-erythritol. 4-(Cytidine 5'-diphospho)-2-C-methyl-D-erythritol + ATP <=> 2-Phospho-4-(cytidine 5'-diphospho)-2-C-methyl-D-erythritol + ADP (R05634, EC 2.7.1.148). Catalysed by 4-diphosphocytidyl-2-C-methyl-D-erythritol kinase: FKV68_04570.
(5) 2-Phospho-4-(cytidine 5'-diphospho)-2-C-methyl-D-erythritol <=> 2-C-Methyl-D-erythritol 2,4-cyclodiphosphate. 2-Phospho-4-(cytidine 5'-diphospho)-2-C-methyl-D-erythritol <=> 2-C-Methyl-D-erythritol 2,4-cyclodiphosphate + CMP (R05637, EC 4.6.1.12). Catalysed by 2-C-methyl-D-erythritol 4-phosphate cytidylyltransferase / 2-C-methyl-D-erythritol 2,4-cyclodiphosphate synthase: FKV68_07835.
(6) 2-C-Methyl-D-erythritol 2,4-cyclodiphosphate <=> 1-Hydroxy-2-methyl-2-butenyl 4-diphosphate. 2-C-Methyl-D-erythritol 2,4-cyclodiphosphate + 2 Reduced ferredoxin <=> 1-Hydroxy-2-methyl-2-butenyl 4-diphosphate + H2O + 2 Oxidized ferredoxin (R08689, EC 1.17.7.1). Catalysed by (E)-4-hydroxy-3-methylbut-2-enyl-diphosphate synthase: ispG (FKV68_20180). Alternatively: 1-Hydroxy-2-methyl-2-butenyl 4-diphosphate + H2O + Oxidized flavodoxin <=> 2-C-Methyl-D-erythritol 2,4-cyclodiphosphate + Reduced flavodoxin (R10859, EC 1.17.7.3). Catalysed by (E)-4-hydroxy-3-methylbut-2-enyl-diphosphate synthase: ispG.
(7) 1-Hydroxy-2-methyl-2-butenyl 4-diphosphate <=> Isopentenyl diphosphate. 1-Hydroxy-2-methyl-2-butenyl 4-diphosphate + 2 Reduced ferredoxin + 2 H+ <=> Isopentenyl diphosphate + 2 Oxidized ferredoxin + H2O (R05884, EC 1.17.7.4). Catalysed by 4-hydroxy-3-methylbut-2-en-1-yl diphosphate reductase: ispH (FKV68_04935).
(8) Isopentenyl diphosphate <=> Dimethylallyl diphosphate. Reaction R01123. No gene is listed for this step.

[Pimeloyl-ACP biosynthesis, BioC-BioH pathway, malonyl-ACP => pimeloyl-ACP (module M00572, partly present)]
(1) Malonyl-[acyl-carrier protein] <=> Malonyl-[acp] methyl ester. Reaction R09543. No gene is listed for this step.
(2) Malonyl-[acp] methyl ester <=> 3-Ketoglutaryl-[acp] methyl ester. Malonyl-[acp] methyl ester + Malonyl-[acyl-carrier protein] <=> 3-Ketoglutaryl-[acp] methyl ester + CO2 + Acyl-carrier protein (R10115, EC 2.3.1.179, 2.3.1.41). Catalysed by 3-oxoacyl-[acyl-carrier-protein] synthase I: fabB; 3-oxoacyl-[acyl-carrier-protein] synthase II: fabF, FKV68_11160, FKV68_11165.
(3) 3-Ketoglutaryl-[acp] methyl ester <=> 3-Hydroxyglutaryl-[acp] methyl ester. 3-Ketoglutaryl-[acp] methyl ester + NADPH + H+ <=> 3-Hydroxyglutaryl-[acp] methyl ester + NADP+ (R10116, EC 1.1.1.100). Catalysed by 3-oxoacyl-[acyl-carrier protein] reductase: FKV68_02210, fabG, FKV68_14205, FKV68_16560, FKV68_18085, FKV68_19045, FKV68_20305, FKV68_26035, FKV68_26240, FKV68_32955.
(4) 3-Hydroxyglutaryl-[acp] methyl ester <=> Enoylglutaryl-[acp] methyl ester. 3-Hydroxyglutaryl-[acp] methyl ester <=> Enoylglutaryl-[acp] methyl ester + H2O (R10117, EC 4.2.1.59). Catalysed by 3-hydroxyacyl-[acyl-carrier-protein] dehydratase: fabZ, FKV68_11170.
(5) Enoylglutaryl-[acp] methyl ester <=> Glutaryl-[acp] methyl ester. Enoylglutaryl-[acp] methyl ester + NADPH + H+ <=> Glutaryl-[acp] methyl ester + NADP+ (R10118, EC 1.3.1.10). Catalysed by enoyl-[acyl-carrier protein] reductase I: fabI.
(6) Glutaryl-[acp] methyl ester <=> 3-Ketopimeloyl-[acp] methyl ester. Glutaryl-[acp] methyl ester + Malonyl-[acyl-carrier protein] <=> 3-Ketopimeloyl-[acp] methyl ester + CO2 + Acyl-carrier protein (R10119, EC 2.3.1.179, 2.3.1.41). Catalysed by 3-oxoacyl-[acyl-carrier-protein] synthase I: fabB; 3-oxoacyl-[acyl-carrier-protein] synthase II: fabF, FKV68_11160, FKV68_11165.
(7) 3-Ketopimeloyl-[acp] methyl ester <=> 3-Hydroxypimeloyl-[acp] methyl ester. 3-Ketopimeloyl-[acp] methyl ester + NADPH + H+ <=> 3-Hydroxypimeloyl-[acp] methyl ester + NADP+ (R10120, EC 1.1.1.100). Catalysed by 3-oxoacyl-[acyl-carrier protein] reductase: FKV68_02210, fabG, FKV68_14205, FKV68_16560, FKV68_18085, FKV68_19045, FKV68_20305, FKV68_26035, FKV68_26240, FKV68_32955.
(8) 3-Hydroxypimeloyl-[acp] methyl ester <=> Enoylpimeloyl-[acp] methyl ester. 3-Hydroxypimeloyl-[acp] methyl ester <=> Enoylpimeloyl-[acp] methyl ester + H2O (R10121, EC 4.2.1.59). Catalysed by 3-hydroxyacyl-[acyl-carrier-protein] dehydratase: fabZ, FKV68_11170.
(9) Enoylpimeloyl-[acp] methyl ester <=> Pimeloyl-[acyl-carrier protein] methyl ester. Enoylpimeloyl-[acp] methyl ester + NADPH + H+ <=> Pimeloyl-[acyl-carrier protein] methyl ester + NADP+ (R10122, EC 1.3.1.10). Catalysed by enoyl-[acyl-carrier protein] reductase I: fabI.
(10) Pimeloyl-[acyl-carrier protein] methyl ester <=> Pimeloyl-[acyl-carrier protein]. Reaction R09725. No gene is listed for this step.

[Ethylmalonyl pathway (module M00373, partly present)]
(1) Acetyl-CoA <=> Acetoacetyl-CoA. Reaction R00238 (FKV68_03105, FKV68_04790, FKV68_18490, FKV68_20140, FKV68_22215, FKV68_30895), as in step 28 of module M00087.
(2) Acetoacetyl-CoA <=> (R)-3-Hydroxybutanoyl-CoA. (R)-3-Hydroxybutanoyl-CoA + NADP+ <=> Acetoacetyl-CoA + NADPH + H+ (R01977, EC 1.1.1.36). Catalysed by acetoacetyl-CoA reductase: FKV68_20135.
(3) (R)-3-Hydroxybutanoyl-CoA <=> Crotonoyl-CoA. Reaction R03027. No gene is listed for this step.
(4) Crotonoyl-CoA <=> (2S)-Ethylmalonyl-CoA. Reaction R09291. No gene is listed for this step.
(5) (2S)-Ethylmalonyl-CoA <=> (2R)-Ethylmalonyl-CoA (R09979, EC 5.1.99.1). Catalysed by methylmalonyl-CoA/ethylmalonyl-CoA epimerase: mce.
(6) (2R)-Ethylmalonyl-CoA <=> (2S)-Methylsuccinyl-CoA. Reaction R09292. No gene is listed for this step.
(7) (2S)-Methylsuccinyl-CoA <=> 2-Methylfumaryl-CoA. (2S)-Methylsuccinyl-CoA + Electron-transferring flavoprotein <=> 2-Methylfumaryl-CoA + Reduced electron-transferring flavoprotein (R09293, EC 1.3.8.12). Catalysed by (2S)-methylsuccinyl-CoA dehydrogenase: FKV68_30905.
(8) 2-Methylfumaryl-CoA <=> L-erythro-3-Methylmalyl-CoA. Reaction R05076. No gene is listed for this step.
(9) L-erythro-3-Methylmalyl-CoA <=> Propanoyl-CoA + Glyoxylate. Reaction R00934. No gene is listed for this step.
(10) Glyoxylate <=> L-Malyl-CoA. Reaction R00473. No gene is listed for this step.
(11) L-Malyl-CoA <=> (S)-Malate. Reaction R10612. No gene is listed for this step.
(12) From the product of step 9: Propanoyl-CoA <=> (S)-Methylmalonyl-CoA. Reaction R01859 (FKV68_26545, FKV68_26555), as in step 1 of module M00741.
(13) (S)-Methylmalonyl-CoA <=> (R)-Methylmalonyl-CoA. Reaction R02765 (mce), as in step 2 of module M00741.
(14) (R)-Methylmalonyl-CoA <=> Succinyl-CoA. Reaction R00833 (scpA), as in step 3 of module M00741.

[Ubiquinone biosynthesis, O2-independent, prokaryotes, chorismate (+ polyprenyl-PP) => ubiquinol (module M00989, partly present)]
(1) Chorismate <=> 4-Hydroxybenzoate. Reaction R01302. No gene is listed for this step.
(2) 4-Hydroxybenzoate + all-trans-Polyprenyl diphosphate <=> 4-Hydroxy-3-polyprenylbenzoate. all-trans-Polyprenyl diphosphate + 4-Hydroxybenzoate <=> 4-Hydroxy-3-polyprenylbenzoate + Diphosphate (R05000, EC 2.5.1.39). Catalysed by 4-hydroxybenzoate polyprenyltransferase: FKV68_04685.
(3) 4-Hydroxy-3-polyprenylbenzoate <=> 2-Polyprenylphenol. 2-Polyprenylphenol + CO2 <=> 4-Hydroxy-3-polyprenylbenzoate (R04985, EC 4.1.1.98). Catalysed by 4-hydroxy-3-polyprenylbenzoate decarboxylase: FKV68_33380; flavin prenyltransferase: FKV68_33375.
(4) 2-Polyprenylphenol <=> 2-Polyprenyl-6-hydroxyphenol. 2-Polyprenylphenol + Prephenate + Acceptor <=> 2-Polyprenyl-6-hydroxyphenol + Phenylpyruvate + CO2 + Reduced acceptor (R13439, EC 1.97.1.15). Catalysed by 2-(all-trans-polyprenyl)phenol 6-hydroxylase (prephenate) UbiU: FKV68_33390; 2-(all-trans-polyprenyl)phenol 6-hydroxylase (prephenate) UbiV: FKV68_33395.
(5) 2-Polyprenyl-6-hydroxyphenol <=> 2-Polyprenyl-6-methoxyphenol. 2-Polyprenyl-6-hydroxyphenol + S-Adenosyl-L-methionine <=> 2-Polyprenyl-6-methoxyphenol + S-Adenosyl-L-homocysteine (R08769, EC 2.1.1.222). Catalysed by 2-polyprenyl-6-hydroxyphenyl methylase / 3-demethylubiquinone-9 3-methyltransferase: ubiG (FKV68_16895).
(6) 2-Polyprenyl-6-methoxyphenol <=> 2-Methoxy-6-all-trans-polyprenyl-1,4-benzoquinol. 2-Polyprenyl-6-methoxyphenol + Prephenate + Acceptor <=> 2-Methoxy-6-all-trans-polyprenyl-1,4-benzoquinol + Phenylpyruvate + CO2 + Reduced acceptor (R13440, EC 1.97.1.15). Catalysed by 2-(all-trans-polyprenyl)phenol 6-hydroxylase (prephenate) UbiU: FKV68_33390; 2-(all-trans-polyprenyl)phenol 6-hydroxylase (prephenate) UbiV: FKV68_33395.
(7) 2-Methoxy-6-all-trans-polyprenyl-1,4-benzoquinol <=> 5-Methoxy-2-methyl-3-(all-trans-polyprenyl)benzene-1,4-diol. S-Adenosyl-L-methionine + 2-Methoxy-6-all-trans-polyprenyl-1,4-benzoquinol <=> S-Adenosyl-L-homocysteine + 5-Methoxy-2-methyl-3-(all-trans-polyprenyl)benzene-1,4-diol (R09737, EC 2.1.1.201). Catalysed by demethylmenaquinone methyltransferase / 2-methoxy-6-polyprenyl-1,4-benzoquinol methylase: ubiE (FKV68_02225).
(8) 5-Methoxy-2-methyl-3-(all-trans-polyprenyl)benzene-1,4-diol <=> 3-Demethylubiquinol. 5-Methoxy-2-methyl-3-(all-trans-polyprenyl)benzene-1,4-diol + Prephenate + Acceptor <=> 3-Demethylubiquinol + Phenylpyruvate + CO2 + Reduced acceptor (R13441, EC 1.97.1.15). Catalysed by 2-(all-trans-polyprenyl)phenol 6-hydroxylase (prephenate) UbiU: FKV68_33390; 2-(all-trans-polyprenyl)phenol 6-hydroxylase (prephenate) UbiV: FKV68_33395.
(9) 3-Demethylubiquinol <=> Ubiquinol. S-Adenosyl-L-methionine + 3-Demethylubiquinol <=> S-Adenosyl-L-homocysteine + Ubiquinol (R12657, EC 2.1.1.64). Catalysed by 2-polyprenyl-6-hydroxyphenyl methylase / 3-demethylubiquinone-9 3-methyltransferase: ubiG.

[De novo pyrimidine biosynthesis, glutamine (+ PRPP) => UMP (module M00051, partly present)]
(1) L-Glutamine <=> Carbamoyl phosphate. 2 ATP + L-Glutamine + HCO3- + H2O <=> 2 ADP + Orthophosphate + L-Glutamate + Carbamoyl phosphate (R00575, EC 6.3.5.5). Catalysed by carbamoyl-phosphate synthase large subunit: carB (FKV68_09905), FKV68_32480; carbamoyl-phosphate synthase small subunit: carA (FKV68_14985).
(2) Carbamoyl phosphate <=> N-Carbamoyl-L-aspartate. Carbamoyl phosphate + L-Aspartate <=> Orthophosphate + N-Carbamoyl-L-aspartate (R01397, EC 2.1.3.2). Catalysed by aspartate carbamoyltransferase catalytic subunit: FKV68_07005.
(3) N-Carbamoyl-L-aspartate <=> (S)-Dihydroorotate. (S)-Dihydroorotate + H2O <=> N-Carbamoyl-L-aspartate (R01993, EC 3.5.2.3). Catalysed by dihydroorotase: pyrC (FKV68_02835), FKV68_07000, FKV68_28450.
(4) (S)-Dihydroorotate <=> Orotate. (S)-Dihydroorotate + Quinone <=> Orotate + Hydroquinone (R01868, EC 1.3.5.2). Catalysed by dihydroorotate dehydrogenase: FKV68_03175.
(5) Orotate + 5-Phospho-alpha-D-ribose 1-diphosphate <=> Orotidine 5'-phosphate. Orotidine 5'-phosphate + Diphosphate <=> Orotate + 5-Phospho-alpha-D-ribose 1-diphosphate (R01870, EC 2.4.2.10). Catalysed by orotate phosphoribosyltransferase: FKV68_02840.
(6) Orotidine 5'-phosphate <=> UMP. Orotidine 5'-phosphate <=> UMP + CO2 (R00965, EC 4.1.1.23). Catalysed by orotidine-5'-phosphate decarboxylase: pyrF (FKV68_02025).

[Pyrimidine deoxyribonucleotide biosynthesis, UDP => dTTP (module M00938, partly present)]
(1) UDP <=> dUDP. Reaction R02018 (FKV68_10020), as in step 7 of module M00053.
(2) dUDP <=> dUTP. Reaction R02331 (FKV68_06270), as in step 8 of module M00053.
(3) dUTP <=> dUMP. dUTP + H2O <=> dUMP + Diphosphate (R02100, EC 3.6.1.23). Catalysed by dUTP diphosphatase: FKV68_02125.
(4) dUMP <=> dTMP. dUMP + 5,10-Methylenetetrahydrofolate <=> Dihydrofolate + dTMP (R02101, EC 2.1.1.45). Catalysed by thymidylate synthase: FKV68_13990.
(5) dTMP <=> dTDP. ATP + dTMP <=> ADP + dTDP (R02094, EC 2.7.4.9). Catalysed by dTMP kinase: FKV68_09820.
(6) dTDP <=> dTTP. ATP + dTDP <=> ADP + dTTP (R02093, EC 2.7.4.6). Catalysed by nucleoside-diphosphate kinase: FKV68_06270.

[Methylcitrate cycle (module M00982, partly present)]
(1) Oxaloacetate + Propanoyl-CoA <=> 2-Methylcitrate. Reaction R00931. No gene is listed for this step.
(2) 2-Methylcitrate <=> 2-Methyl-trans-aconitate. Reaction R11263. No gene is listed for this step.
(3) 2-Methyl-trans-aconitate <=> (Z)-But-2-ene-1,2,3-tricarboxylate (R11264, EC 5.3.3.-). Catalysed by 2-methylaconitate isomerase: FKV68_16550.
(4) (Z)-But-2-ene-1,2,3-tricarboxylate <=> (2S,3R)-3-Hydroxybutane-1,2,3-tricarboxylate. (2S,3R)-3-Hydroxybutane-1,2,3-tricarboxylate <=> (Z)-But-2-ene-1,2,3-tricarboxylate + H2O (R04425, EC 4.2.1.99). Catalysed by aconitate hydratase A / 2-methylisocitrate dehydratase: acnA.
(5) (2S,3R)-3-Hydroxybutane-1,2,3-tricarboxylate <=> Succinate. (2S,3R)-3-Hydroxybutane-1,2,3-tricarboxylate <=> Pyruvate + Succinate (R00409, EC 4.1.3.30). Catalysed by isocitrate/methylisocitrate lyase: aceA.
(6) Succinate <=> Fumarate. Reaction R02164 (FKV68_19300, FKV68_19295, sdhC, sdhD), as in step 8 of module M00009.
(7) Fumarate <=> (S)-Malate. Reaction R01082 (fumC), as in step 9 of module M00009.
(8) (S)-Malate <=> Oxaloacetate. Reaction R00342 (mdh), as in step 10 of module M00009.

[Pyridoxal phosphate biosynthesis, erythrose-4P => pyridoxal-P (module M00124, partly present)]
(1) D-Erythrose 4-phosphate <=> 4-Phospho-D-erythronate. Reaction R01825. No gene is listed for this step.
(2) 4-Phospho-D-erythronate <=> 2-Oxo-3-hydroxy-4-phosphobutanoate. Reaction R04210. No gene is listed for this step.
(3) 2-Oxo-3-hydroxy-4-phosphobutanoate <=> O-Phospho-4-hydroxy-L-threonine. O-Phospho-4-hydroxy-L-threonine + 2-Oxoglutarate <=> 2-Oxo-3-hydroxy-4-phosphobutanoate + L-Glutamate (R05085, EC 2.6.1.52). Catalysed by phosphoserine aminotransferase: FKV68_17405.
(4) O-Phospho-4-hydroxy-L-threonine <=> 2-Amino-3-oxo-4-phosphonooxybutyrate. O-Phospho-4-hydroxy-L-threonine + NAD+ <=> 2-Amino-3-oxo-4-phosphonooxybutyrate + NADH + H+ (R05681, EC 1.1.1.262). Catalysed by 4-hydroxythreonine-4-phosphate dehydrogenase: pdxA (FKV68_06190).
(5) 2-Amino-3-oxo-4-phosphonooxybutyrate <=> 3-Amino-2-oxopropyl phosphate. 2-Amino-3-oxo-4-phosphonooxybutyrate <=> 3-Amino-2-oxopropyl phosphate + CO2 (R07406, EC 1.1.1.262). Catalysed by 4-hydroxythreonine-4-phosphate dehydrogenase: pdxA.
(6) 3-Amino-2-oxopropyl phosphate <=> Pyridoxine phosphate. 3-Amino-2-oxopropyl phosphate + 1-Deoxy-D-xylulose 5-phosphate <=> Pyridoxine phosphate + Orthophosphate + 2 H2O (R05838, EC 2.6.99.2). Catalysed by pyridoxine 5-phosphate synthase: FKV68_13755.
(7) Pyridoxine phosphate <=> Pyridoxal phosphate. Pyridoxine phosphate + Oxygen <=> Hydrogen peroxide + Pyridoxal phosphate (R00278, EC 1.4.3.5). Catalysed by pyridoxamine 5'-phosphate oxidase: pdxH (FKV68_04840).

[NAD biosynthesis, tryptophan => quinolinate => NAD (module M00912, partly present)]
(1) L-Tryptophan <=> L-Formylkynurenine. Reaction R00678. No gene is listed for this step.
(2) L-Formylkynurenine <=> L-Kynurenine. L-Formylkynurenine + H2O <=> Formate + L-Kynurenine (R01959, EC 3.5.1.9). Catalysed by arylformamidase: FKV68_27140, FKV68_32090.
(3) L-Kynurenine <=> 3-Hydroxy-L-kynurenine. Reaction R01960. No gene is listed for this step.
(4) 3-Hydroxy-L-kynurenine <=> 3-Hydroxyanthranilate. Reaction R02668. No gene is listed for this step.
(5) 3-Hydroxyanthranilate <=> 2-Amino-3-carboxymuconate semialdehyde. 3-Hydroxyanthranilate + Oxygen <=> 2-Amino-3-carboxymuconate semialdehyde (R02665, EC 1.13.11.6). Catalysed by 3-hydroxyanthranilate 3,4-dioxygenase: FKV68_20980.
(6) 2-Amino-3-carboxymuconate semialdehyde <=> Quinolinate. Quinolinate + H2O <=> 2-Amino-3-carboxymuconate semialdehyde (R04293). Non-enzymatic.
(7) Quinolinate <=> Nicotinate D-ribonucleotide. Reaction R03348 (nadC), as in step 3 of module M00115.
(8) Nicotinate D-ribonucleotide <=> Deamino-NAD+. Reaction R03005 (FKV68_19630), as in step 4 of module M00115.
(9) Deamino-NAD+ <=> NAD+. Reaction R00189 (nadE, FKV68_10630), as in step 5 of module M00115.

[Thiamine biosynthesis, prokaryotes, AIR (+ DXP/glycine) => TMP/TPP (module M00895, partly present)]
(1) Sulfur-carrier protein <=> Adenylyl-[sulfur-carrier protein]. Reaction R07459. No gene is listed for this step.
(2) Adenylyl-[sulfur-carrier protein] <=> Thiocarboxy-[sulfur-carrier protein]. Reaction R07461. No gene is listed for this step.
(3) New starting compound: Glycine <=> Iminoglycine. Glycine + Oxygen <=> Iminoglycine + Hydrogen peroxide (R07463, EC 1.4.3.19). Catalysed by glycine oxidase: FKV68_15570, thiO (FKV68_25350).
(4) 1-Deoxy-D-xylulose 5-phosphate + Iminoglycine + Thiocarboxy-[sulfur-carrier protein] <=> 2-[(2R,5Z)-2-Carboxy-4-methylthiazol-5(2H)-ylidene]ethyl phosphate. 1-Deoxy-D-xylulose 5-phosphate + Iminoglycine + Thiocarboxy-[sulfur-carrier protein] <=> 2-[(2R,5Z)-2-Carboxy-4-methylthiazol-5(2H)-ylidene]ethyl phosphate + Sulfur-carrier protein + 2 H2O (R10247, EC 2.8.1.10). Catalysed by thiazole synthase: FKV68_25340.
(5) 2-[(2R,5Z)-2-Carboxy-4-methylthiazol-5(2H)-ylidene]ethyl phosphate <=> 2-(2-Carboxy-4-methylthiazol-5-yl)ethyl phosphate. Reaction R09977. No gene is listed for this step.
(6) New starting compound: Aminoimidazole ribotide <=> 4-Amino-2-methyl-5-(phosphooxymethyl)pyrimidine. Aminoimidazole ribotide + S-Adenosyl-L-methionine <=> 4-Amino-2-methyl-5-(phosphooxymethyl)pyrimidine + 5'-Deoxyadenosine + L-Methionine + Formate + CO (R03472, EC 4.1.99.17). Catalysed by phosphomethylpyrimidine synthase: thiC (FKV68_25355).
(7) 4-Amino-2-methyl-5-(phosphooxymethyl)pyrimidine <=> 4-Amino-5-hydroxymethyl-2-methylpyrimidine diphosphate. ATP + 4-Amino-2-methyl-5-(phosphooxymethyl)pyrimidine <=> ADP + 4-Amino-5-hydroxymethyl-2-methylpyrimidine diphosphate (R04509, EC 2.7.4.7). Catalysed by hydroxymethylpyrimidine/phosphomethylpyrimidine kinase: thiD (FKV68_29940).
(8) 4-Amino-5-hydroxymethyl-2-methylpyrimidine diphosphate + 2-(2-Carboxy-4-methylthiazol-5-yl)ethyl phosphate <=> Thiamin monophosphate. 4-Amino-5-hydroxymethyl-2-methylpyrimidine diphosphate + 2-(2-Carboxy-4-methylthiazol-5-yl)ethyl phosphate <=> Thiamin monophosphate + Diphosphate + CO2 (R10712, EC 2.5.1.3). Catalysed by thiamine-phosphate pyrophosphorylase: FKV68_17680, FKV68_25335.
(9) Thiamin monophosphate <=> Thiamin diphosphate. Reaction R00617. No gene is listed for this step.

[CDP-Tyv biosynthesis, Glc-1P => CDP-Par => CDP-Tyv (module M01029, partly present)]
(1) D-Glucose 1-phosphate <=> CDP-glucose. CTP + D-Glucose 1-phosphate <=> Diphosphate + CDP-glucose (R00956, EC 2.7.7.33). Catalysed by glucose-1-phosphate cytidylyltransferase: rfbF (FKV68_15795), rfbF (FKV68_32440).
(2) CDP-glucose <=> CDP-4-dehydro-6-deoxy-D-glucose. CDP-glucose <=> CDP-4-dehydro-6-deoxy-D-glucose + H2O (R02426, EC 4.2.1.45). Catalysed by CDP-glucose 4,6-dehydratase: rfbG (FKV68_15800), rfbG (FKV68_32445).
(3) CDP-4-dehydro-6-deoxy-D-glucose <=> CDP-4-dehydro-3,6-dideoxy-D-glucose. CDP-4-dehydro-3,6-dideoxy-D-glucose + NAD+ + H2O <=> CDP-4-dehydro-6-deoxy-D-glucose + NADH + H+ (R03391, EC 1.17.1.1). Catalysed by CDP-4-dehydro-6-deoxyglucose reductase, E1: FKV68_32450. Alternatively: CDP-4-dehydro-3,6-dideoxy-D-glucose + NADP+ + H2O <=> CDP-4-dehydro-6-deoxy-D-glucose + NADPH + H+ (R03392, EC 1.17.1.1). Catalysed by CDP-4-dehydro-6-deoxyglucose reductase, E1: FKV68_32450.
(4) CDP-4-dehydro-3,6-dideoxy-D-glucose <=> CDP-3,6-dideoxy-D-glucose. Reaction R04265. No gene is listed for this step.
(5) CDP-3,6-dideoxy-D-glucose <=> CDP-3,6-dideoxy-D-mannose (R04266, EC 5.1.3.10). Catalysed by CDP-paratose 2-epimerase: FKV68_26800.

[Pantothenate biosynthesis, valine/L-aspartate => pantothenate (module M00119, partly present)]
(1) L-Valine <=> 3-Methyl-2-oxobutanoic acid. Reaction R01214 (FKV68_05300, FKV68_15070), as in step 5 of module M00019.
(2) 3-Methyl-2-oxobutanoic acid <=> 2-Dehydropantoate. 5,10-Methylenetetrahydrofolate + 3-Methyl-2-oxobutanoic acid + H2O <=> Tetrahydrofolate + 2-Dehydropantoate (R01226, EC 2.1.2.11). Catalysed by 3-methyl-2-oxobutanoate hydroxymethyltransferase: panB (FKV68_14190), FKV68_27930.
(3) 2-Dehydropantoate <=> (R)-Pantoate. (R)-Pantoate + NADP+ <=> 2-Dehydropantoate + NADPH + H+ (R02472, EC 1.1.1.169). Catalysed by 2-dehydropantoate 2-reductase: FKV68_13145.
(4) New starting compound: L-Aspartate <=> beta-Alanine. Reaction R00489. No gene is listed for this step.
(5) (R)-Pantoate + beta-Alanine <=> Pantothenate. ATP + (R)-Pantoate + beta-Alanine <=> AMP + Diphosphate + Pantothenate (R02473, EC 6.3.2.1). Catalysed by pantoate--beta-alanine ligase: FKV68_14195.

[Hydroxyproline degradation, trans-4-hydroxy-L-proline => 2-oxoglutarate (module M00948, partly present)]
(1) Hydroxyproline <=> cis-4-Hydroxy-D-proline (R03296, EC 5.1.1.8). Catalysed by 4-hydroxyproline epimerase: FKV68_00700.
(2) cis-4-Hydroxy-D-proline <=> 1-Pyrroline-4-hydroxy-2-carboxylate. cis-4-Hydroxy-D-proline + Acceptor <=> 1-Pyrroline-4-hydroxy-2-carboxylate + Reduced acceptor (R11428, EC 1.5.99.-). Catalysed by D-hydroxyproline dehydrogenase subunit gamma: FKV68_20850.
(3) 1-Pyrroline-4-hydroxy-2-carboxylate <=> 2,5-Dioxopentanoate. 1-Pyrroline-4-hydroxy-2-carboxylate + H2O <=> 2,5-Dioxopentanoate + Ammonia (R02280, EC 3.5.4.22). Catalysed by 1-pyrroline-4-hydroxy-2-carboxylate deaminase: FKV68_18815.
(4) 2,5-Dioxopentanoate <=> 2-Oxoglutarate. 2,5-Dioxopentanoate + NADP+ + H2O <=> 2-Oxoglutarate + NADPH + H+ (R00264, EC 1.2.1.26, 1.2.1.3). Catalysed by aldehyde dehydrogenase (NAD+): FKV68_08595, FKV68_08655, FKV68_16310, FKV68_31250; 2,5-dioxopentanoate dehydrogenase: FKV68_18795.

[Proline metabolism (module M00972, partly present)]
(1) L-Ornithine <=> L-Glutamate 5-semialdehyde. L-Ornithine + 2-Oxoglutarate <=> L-Glutamate 5-semialdehyde + L-Glutamate (R00667, EC 2.6.1.13). Catalysed by ornithine--oxo-acid transaminase: FKV68_19000.
(2) L-Glutamate 5-semialdehyde <=> (S)-1-Pyrroline-5-carboxylate. L-Glutamate 5-semialdehyde <=> (S)-1-Pyrroline-5-carboxylate + H2O (R03314). Non-enzymatic.
(3) (S)-1-Pyrroline-5-carboxylate <=> L-Proline. L-Proline + NAD+ <=> (S)-1-Pyrroline-5-carboxylate + NADH + H+ (R01248, EC 1.5.1.2). Catalysed by pyrroline-5-carboxylate reductase: FKV68_15110, FKV68_33010. Alternatively: Reaction R01251 (FKV68_15110, FKV68_33010), as in step 4 of module M00015.
(4) L-Proline <=> (S)-1-Pyrroline-5-carboxylate. Reaction R01253 (putA), as in step 1 of module M00970.

[GABA (gamma-Aminobutyrate) shunt (module M00027, partly present)]
(1) L-Glutamate <=> 4-Aminobutanoate. Reaction R00261. No gene is listed for this step.
(2) 4-Aminobutanoate <=> Succinate semialdehyde. 4-Aminobutanoate + 2-Oxoglutarate <=> Succinate semialdehyde + L-Glutamate (R01648, EC 2.6.1.19). Catalysed by 4-aminobutyrate aminotransferase: FKV68_08705, FKV68_28255.
(3) Succinate semialdehyde <=> Succinate. Succinate semialdehyde + NAD+ + H2O <=> Succinate + NADH + H+ (R00713, EC 1.2.1.16). Catalysed by succinate-semialdehyde dehydrogenase / glutarate-semialdehyde dehydrogenase: gabD (FKV68_00075), FKV68_08475, FKV68_08700, FKV68_16710, FKV68_20990, FKV68_25255, FKV68_28250, FKV68_29470. Alternatively: Succinate semialdehyde + NADP+ + H2O <=> Succinate + NADPH + H+ (R00714, EC 1.2.1.16, 1.2.1.79). Catalysed by succinate-semialdehyde dehydrogenase / glutarate-semialdehyde dehydrogenase: gabD, FKV68_08475, FKV68_08700, FKV68_16710, FKV68_20990, FKV68_25255, FKV68_28250, FKV68_29470.

[Methionine degradation (module M00035, partly present)]
(1) L-Methionine <=> S-Adenosyl-L-methionine. Orthophosphate + Diphosphate + S-Adenosyl-L-methionine <=> ATP + L-Methionine + H2O (R00177, EC 2.5.1.6). Catalysed by S-adenosylmethionine synthetase: FKV68_02480.
(2) S-Adenosyl-L-methionine <=> S-Adenosyl-L-homocysteine. S-Adenosyl-L-methionine + DNA cytosine <=> S-Adenosyl-L-homocysteine + 5-Methylcytosine in DNA (R04858, EC 2.1.1.37). Catalysed by DNA (cytosine-5)-methyltransferase 1: dcm (FKV68_24295).
(3) S-Adenosyl-L-homocysteine <=> L-Homocysteine. S-Adenosyl-L-homocysteine + H2O <=> Adenosine + L-Homocysteine (R00192, EC 3.13.2.1). Catalysed by adenosylhomocysteinase: FKV68_00200.
(4) L-Serine + L-Homocysteine <=> L-Cystathionine. Reaction R01290. No gene is listed for this step.

[GABA biosynthesis, prokaryotes, putrescine => GABA (module M00136, partly present)]
(1) Putrescine <=> gamma-L-Glutamylputrescine. Reaction R07414. No gene is listed for this step.
(2) gamma-L-Glutamylputrescine <=> gamma-Glutamyl-gamma-aminobutyraldehyde. gamma-L-Glutamylputrescine + H2O + Oxygen <=> gamma-Glutamyl-gamma-aminobutyraldehyde + Ammonia + Hydrogen peroxide (R07415, EC 1.4.3.-). Catalysed by gamma-glutamylputrescine oxidase: FKV68_03885, FKV68_16320.
(3) gamma-Glutamyl-gamma-aminobutyraldehyde <=> 4-(L-gamma-Glutamylamino)butanoate. gamma-Glutamyl-gamma-aminobutyraldehyde + NAD+ + H2O <=> 4-(L-gamma-Glutamylamino)butanoate + NADH + H+ (R07417, EC 1.2.1.99). Catalysed by 4-(gamma-glutamylamino)butanal dehydrogenase: FKV68_00670, FKV68_19135. Alternatively: gamma-Glutamyl-gamma-aminobutyraldehyde + NADP+ + H2O <=> 4-(L-gamma-Glutamylamino)butanoate + NADPH + H+ (R07418, EC 1.2.1.99). Catalysed by 4-(gamma-glutamylamino)butanal dehydrogenase: FKV68_00670, FKV68_19135.
(4) 4-(L-gamma-Glutamylamino)butanoate <=> 4-Aminobutanoate. Reaction R07419. No gene is listed for this step.

[CMP-KDO biosynthesis, ribulose-5P => CMP-KDO (module M00063, partly present)]
(1) D-Ribulose 5-phosphate <=> D-Arabinose 5-phosphate. D-Arabinose 5-phosphate <=> D-Ribulose 5-phosphate (R01530, EC 5.3.1.13). Catalysed by arabinose-5-phosphate isomerase: FKV68_03310.
(2) D-Arabinose 5-phosphate <=> 3-Deoxy-D-manno-octulosonate 8-phosphate. 3-Deoxy-D-manno-octulosonate 8-phosphate + Orthophosphate <=> Phosphoenolpyruvate + D-Arabinose 5-phosphate + H2O (R03254, EC 2.5.1.55). Catalysed by 2-dehydro-3-deoxyphosphooctonate aldolase (KDO 8-P synthase): FKV68_07765.
(3) 3-Deoxy-D-manno-octulosonate 8-phosphate <=> 3-Deoxy-D-manno-octulosonate. Reaction R03350. No gene is listed for this step.
(4) 3-Deoxy-D-manno-octulosonate <=> CMP-3-deoxy-D-manno-octulosonate. CTP + 3-Deoxy-D-manno-octulosonate <=> Diphosphate + CMP-3-deoxy-D-manno-octulosonate (R03351, EC 2.7.7.38). Catalysed by 3-deoxy-manno-octulosonate cytidylyltransferase (CMP-KDO synthetase): FKV68_01365, FKV68_24135.

[Isoleucine biosynthesis, pyruvate => 2-oxobutanoate (module M00535, partly present)]
(1) Pyruvate <=> (R)-2-Methylmalate. Reaction R07399. No gene is listed for this step.
(2) (R)-2-Methylmalate <=> 2-Methylmaleate. (R)-2-Methylmalate <=> 2-Methylmaleate + H2O (R03896, EC 4.2.1.35). Catalysed by 3-isopropylmalate/(R)-2-methylmalate dehydratase large subunit: leuC; 3-isopropylmalate/(R)-2-methylmalate dehydratase small subunit: leuD.
(3) 2-Methylmaleate <=> D-erythro-3-Methylmalate. 2-Methylmaleate + H2O <=> D-erythro-3-Methylmalate (R03898, EC 4.2.1.35). Catalysed by 3-isopropylmalate/(R)-2-methylmalate dehydratase large subunit: leuC; 3-isopropylmalate/(R)-2-methylmalate dehydratase small subunit: leuD.
(4) D-erythro-3-Methylmalate <=> 2-Oxobutanoate. 2-Oxobutanoate + CO2 + NADH + H+ <=> D-erythro-3-Methylmalate + NAD+ (R00994, EC 1.1.1.85). Catalysed by 3-isopropylmalate dehydrogenase: leuB.

[Thiamine salvage pathway, HMP/HET => TMP (module M00899, partly present)]
(1) 5-(2-Hydroxyethyl)-4-methylthiazole <=> 4-Methyl-5-(2-phosphooxyethyl)thiazole. Reaction R04448. No gene is listed for this step.
(2) New starting compound: 4-Amino-5-hydroxymethyl-2-methylpyrimidine <=> 4-Amino-2-methyl-5-(phosphooxymethyl)pyrimidine. ATP + 4-Amino-5-hydroxymethyl-2-methylpyrimidine <=> ADP + 4-Amino-2-methyl-5-(phosphooxymethyl)pyrimidine (R03471, EC 2.7.1.49). Catalysed by hydroxymethylpyrimidine/phosphomethylpyrimidine kinase: thiD.
(3) 4-Amino-2-methyl-5-(phosphooxymethyl)pyrimidine <=> 4-Amino-5-hydroxymethyl-2-methylpyrimidine diphosphate. Reaction R04509 (thiD), as in step 7 of module M00895.
(4) 4-Amino-5-hydroxymethyl-2-methylpyrimidine diphosphate + 4-Methyl-5-(2-phosphooxyethyl)thiazole <=> Thiamin monophosphate. 4-Amino-5-hydroxymethyl-2-methylpyrimidine diphosphate + 4-Methyl-5-(2-phosphooxyethyl)thiazole <=> Diphosphate + Thiamin monophosphate (R03223, EC 2.5.1.3). Catalysed by thiamine-phosphate pyrophosphorylase: FKV68_17680, FKV68_25335.

[UDP-MurNAc biosynthesis, anhMurNAc => UDP-MurNAc (module M00996, partly present)]
(1) 1,6-Anhydro-N-acetyl-beta-muramate <=> N-Acetylmuramic acid 6-phosphate. ATP + 1,6-Anhydro-N-acetyl-beta-muramate + H2O <=> ADP + N-Acetylmuramic acid 6-phosphate (R12755, EC 2.7.1.170). Catalysed by anhydro-N-acetylmuramic acid kinase: FKV68_10120.
(2) N-Acetylmuramic acid 6-phosphate <=> N-Acetylmuramate. Reaction R11785. No gene is listed for this step.
(3) N-Acetylmuramate <=> N-Acetylmuramic acid alpha-1-phosphate. N-Acetylmuramate + ATP <=> N-Acetylmuramic acid alpha-1-phosphate + ADP (R11024, EC 2.7.1.221). Catalysed by N-acetylmuramate 1-kinase: tsaE (FKV68_00190).
(4) N-Acetylmuramic acid alpha-1-phosphate <=> UDP-N-acetylmuramate. N-Acetylmuramic acid alpha-1-phosphate + UTP <=> UDP-N-acetylmuramate + Diphosphate (R11025, EC 2.7.7.99). Catalysed by N-acetyl-alpha-D-muramate 1-phosphate uridylyltransferase: FKV68_00185.

[C10-C20 isoprenoid biosynthesis, bacteria (module M00364, partly present)]
(1) Dimethylallyl diphosphate + Isopentenyl diphosphate <=> Geranyl diphosphate. Dimethylallyl diphosphate + Isopentenyl diphosphate <=> Diphosphate + Geranyl diphosphate (R01658, EC 2.5.1.1). Catalysed by farnesyl diphosphate synthase: FKV68_20165.
